One subsystem of SRR9220806.asm1 (Gibbons-Lab/2021_microbiome_course_data), a genome-scale metabolic model of an organism or community that the file does not name: 8 reactions and 3 genes.
The model file names no subsystems; reactions are grouped by the subsystem or pathway that their identifiers have in BiGG, VMH, KEGG or MetaCyc, so a group may be only a fragment of its pathway.

- 2-C-methyl-D-erythritol 2,4-cyclodiphosphate + 2 Reduced ferredoxin => 2 Oxidized ferredoxin + H2O + Hmbpp c in the cytosol. HMEDS, encoded by k141_16_150.
- 2 H+ + Hmbpp c + Nicotinamide adenine dinucleotide - reduced => H2O + Isopentenyl diphosphate + Nicotinamide adenine dinucleotide in the cytosol. HMEDR, encoded by k141_16_61.
- Farnesyl diphosphate + 7 Isopentenyl diphosphate => (E,E,E,E,E,E,E,Z,Z) Decaprenyl diphosphate + 7 Diphosphate in the cytosol. DCPDPS, no gene assigned. MetaNetX MNXR97190.
- (E,E,E,E,E,E,E,Z,Z) Decaprenyl diphosphate + Isopentenyl diphosphate + H+ => Diphosphate + Undecaprenyl diphosphate in the cytosol. UDPDPS2, encoded by k141_16_147. MetaNetX MNXR105053.
- Farnesyl diphosphate + 7 Isopentenyl diphosphate => All trans Decaprenyl diphosphate + 7 Diphosphate in the cytosol. Decaprenyl synthase (EC 2.5.1.91), encoded by k141_16_147. Rhea 27802, 27803; KEGG R09249; MetaNetX MNXR97778.
- All trans Decaprenyl diphosphate + Isopentenyl diphosphate + H+ => Diphosphate + Undecaprenyl diphosphate in the cytosol. Undecaprenyl-diphosphate synthase, encoded by k141_16_147. MetaNetX MNXR105052.
- Geranylgeranyl diphosphate + 7 Isopentenyl diphosphate + H+ => 7 Diphosphate + Undecaprenyl diphosphate in the cytosol. IPDPUDCT, encoded by k141_16_147.
- 2-C-methyl-D-erythritol 2,4-cyclodiphosphate + H+ => 1-hydroxy-2-methyl-2-(E)-butenyl 4-diphosphate + H2O in the cytosol. 2C-methyl-D-erythritol 2,4 cyclodiphosphate dehydratase, encoded by k141_16_150. MetaNetX MNXR101447.

Genes: k141_16_147, k141_16_61, k141_16_150

Subsystem: Polyprenyl Metabolism